Phenylalanine, tyrosine and tryptophan biosynthesis in Schaalia georgiae DSM 6843
Subsystem of 1120942.4 (emmamglass/ProbioticsAndWomensHealth), a genome-scale metabolic model of Schaalia georgiae DSM 6843. It holds 17 reactions and 20 genes.
The model file names no subsystems; reactions are grouped by the subsystem or pathway that their identifiers have in BiGG, VMH, KEGG or MetaCyc, so a group may be only a fragment of its pathway.
The model names genes by KEGG entries, such as ptp:RCA23_c30470. These are probably homologs, not this organism's own genes.

1. Shikimate 5-Dehydrogenase (rxn27110_c), EC 1.1.1.25, 1.1.1.282
   Shikimate + NADP <=> 3-Dehydroshikimate + NADPH + H+  (cytosol)
   Genes: ptp:RCA23_c30470 or amy:ADJ76_02850

2. 3-DEHYDROQUINATE-DEHYDRATASE-RXN (rxn30580_c), EC 4.2.1.10
   5-Dehydroquinate <=> H2O + 3-Dehydroshikimate  (cytosol)
   Genes: soo:FBF35_03605

3. ATP:shikimate 3-phosphotransferase (rxn38710_c), EC 2.7.1.71
   ATP + Shikimate <=> 3-phosphoshikimate + ADP + H+  (cytosol)
   Genes: soo:FBF35_05195

4. 3-Phosphoshikimate 1-Carboxyvinyltransferase (rxn33166_c), EC 2.5.1.19
   Phosphoenolpyruvate + 3-phosphoshikimate => Phosphate + 5-O--1-Carboxyvinyl-3-phosphoshikimate  (cytosol)
   Genes: soo:FBF35_03240

5. Chorismate Synthase (rxn32460_c), EC 4.2.3.5
   5-O--1-Carboxyvinyl-3-phosphoshikimate => Phosphate + Chorismate  (cytosol)
   Genes: soo:FBF35_05180 or brv:CFK39_00005

6. Chorismate Mutase (rxn33299_c), EC 5.4.99.5
   Chorismate => Prephenate  (cytosol)
   Genes: amy:ADJ76_04450

7. Prephenate Dehydrogenase (rxn33078_c), EC 1.3.1.12
   NAD + Prephenate => p-hydroxyphenylpyruvate + NADH + CO2  (cytosol)
   Genes: soo:FBF35_05435

8. Prephenate Dehydratase (rxn33346_c), EC 4.2.1.51, 4.2.1.91
   H+ + Prephenate => H2O + CO2 + Phenylpyruvate  (cytosol)
   Genes: anx:ACH33_05130 or soo:FBF35_10105

9. ANS (rxn38043_c), EC 4.1.3.27
   L-Glutamine + Chorismate => Pyruvate + Anthranilate + L-Glutamate + H+  (cytosol)
   Genes: soo:FBF35_05650 or sen:SACE_5354

10. ANPRT (rxn38274_c), EC 2.4.2.18
   Anthranilate + PRPP => N-5-phosphoribosyl-anthranilate + PPi + H+  (cytosol)
   Genes: soo:FBF35_04570 or daa:AKL17_1428

11. Chorismate Pyruvate-Lyase (Amino-Accepting; Anthranilate-Forming) (rxn32242_c), EC 4.1.3.27
   NH3 + Chorismate => H2O + Pyruvate + H+ + Anthranilate  (cytosol)
   Genes: soo:FBF35_05650 or sen:SACE_5354

12. L-Arogenate hydro-lyase (decarboxylating) (rxn19253_c), EC 4.2.1.51, 4.2.1.91
   Pretyrosine + H+ => H2O + CO2 + L-Phenylalanine  (cytosol)
   Genes: anx:ACH33_05130 or soo:FBF35_10105

13. Dahpsyn-Rxn.N (rxn38069_c), EC 2.5.1.54, 4.1.2.15
   H2O + Phosphoenolpyruvate + D-Erythrose4-phosphate => Phosphate + DAHP  (cytosol)
   Genes: soo:FBF35_04590

14. 3-Dehydroquinate-Synthase-Rxn.D (rxn32559_c), EC 4.2.3.4
   DAHP => 5-Dehydroquinate + Phosphate  (cytosol)
   Genes: soo:FBF35_05190

15. 1-(2-Carboxyphenylamino)-1-deoxy-D-ribulose-5-phosphate (rxn33706_c), EC 4.1.1.48
   1-(2-carboxyphenylamino)-1-deoxyribulose 5-phosphate + H+ => H2O + CO2 + Indoleglycerol phosphate  (cytosol)
   Genes: soo:FBF35_05645

16. (1S,2R)-1-C-(Indol-3-Yl)Glycerol 3-Phosphate D-Glyceraldehyde-3-Phosphate-Lyase (rxn33281_c), EC 4.1.2.8, 4.2.1.20
   Indoleglycerol phosphate <=> Glyceraldehyde3-phosphate + indol  (cytosol)
   Genes: soo:FBF35_05635 or soo:FBF35_05640

17. L-Serine hydro-lyase (adding indoleglycerol-phosphate) (rxn30979_c), EC 4.2.1.122, 4.2.1.20
   L-Serine + indol => L-Tryptophan + H2O  (cytosol)
   Genes: soo:FBF35_05635 or soo:FBF35_05640

Genes: soo:FBF35_05190, amy:ADJ76_04450, soo:FBF35_05650, sen:SACE_5354, ptp:RCA23_c30470, amy:ADJ76_02850, soo:FBF35_05195, soo:FBF35_05635, soo:FBF35_05640, soo:FBF35_05180, brv:CFK39_00005, soo:FBF35_04570, daa:AKL17_1428, soo:FBF35_05435, soo:FBF35_03605, anx:ACH33_05130, soo:FBF35_10105, soo:FBF35_04590, soo:FBF35_03240, soo:FBF35_05645